# Cardiolipin Biosynthesis CL(13:0/18:2(9Z,11Z)/18:2(9Z,11Z)/i-19:0) (SMP0269995)

Organism: Mus musculus
Category: Metabolite Pathway / Metabolic

## Description
Cardiolipin (CL) is an important component of the inner mitochondrial membrane where it constitutes about 20% of the total lipid composition. It is essential for the optimal function of numerous enzymes that are involved in mitochondrial energy metabolism (Wikipedia). Cardiolipin biosynthesis occurs mainly in the mitochondria, but there also exists an alternative synthesis route for CDP-diacylglycerol that takes place in the endoplasmic reticulum. This second route may supplement this pathway. All membrane-localized enzymes are coloured dark green in the image. First, dihydroxyacetone phosphate (or glycerone phosphate) from glycolysis is used by the cytosolic enzyme glycerol-3-phosphate dehydrogenase [NAD(+)] to synthesize sn-glycerol 3-phosphate. Second, the mitochondrial outer membrane enzyme glycerol-3-phosphate acyltransferase esterifies an acyl-group to the sn-1 position of sn-glycerol 3-phosphate to form 1-acyl-sn-glycerol 3-phosphate (lysophosphatidic acid or LPA). Third, the enzyme 1-acyl-sn-glycerol-3-phosphate acyltransferase converts LPA into phosphatidic acid (PA or 1,2-diacyl-sn-glycerol 3-phosphate) by esterifying an acyl-group to the sn-2 position of the glycerol backbone. PA is then transferred to the inner mitochondrial membrane to continue cardiolipin synthesis. Fourth, magnesium-dependent phosphatidate cytidylyltransferase catalyzes the conversion of PA into CDP-diacylglycerol. Fifth, CDP-diacylglycerol--glycerol-3-phosphate 3-phosphatidyltransferase synthesizes phosphatidylglycerophosphate (PGP). Sixth, phosphatidylglycerophosphatase and protein-tyrosine phosphatase dephosphorylates PGP to form phosphatidylglycerol (PG). Last, cardiolipin synthase catalyzes the synthesis of cardiolipin by transferring a phosphatidyl group from a second CDP-diacylglycerol to PG. It requires a divalent metal cation cofactor.

## References
PMID 3027100, PMID 3755721, PMID 3015943, PMID 1721057, PMID 16682971, PMID 16141072